Valine, leucine and isoleucine degradation - Bradyrhizobium sp. RDM4
KEGG pathway brar00280
Organism: Bradyrhizobium sp. RDM4 (Prokaryotes > Bacteria > Alphaproteobacteria > Bradyrhizobium)
Projected from a reference pathway through KEGG orthologs, so not all of it need apply to this organism.
Only part of this genome's gene assignments is listed here.
Class: Metabolism > Amino acid metabolism

Reactions
* L-Leucine <=> 4-Methyl-2-oxopentanoate. L-Leucine + 2-Oxoglutarate <=> 4-Methyl-2-oxopentanoate + L-Glutamate (R01090, EC 2.6.1.42). Catalysed by branched-chain amino acid aminotransferase: ACKN7S_13725.
* Enzyme N6-(dihydrolipoyl)lysine => Enzyme N6-(lipoyl)lysine. Enzyme N6-(dihydrolipoyl)lysine + NAD+ <=> Enzyme N6-(lipoyl)lysine + NADH + H+ (R07618, EC 1.8.1.4). Catalysed by dihydrolipoyl dehydrogenase: lpdA (ACKN7S_07920).
* (S)-3-Hydroxy-3-methylglutaryl-CoA => Acetoacetate. (S)-3-Hydroxy-3-methylglutaryl-CoA <=> Acetyl-CoA + Acetoacetate (R01360, EC 4.1.3.4). Catalysed by hydroxymethylglutaryl-CoA lyase: ACKN7S_09085, ACKN7S_29630.
* L-Valine <=> 3-Methyl-2-oxobutanoic acid. L-Valine + 2-Oxoglutarate <=> 3-Methyl-2-oxobutanoic acid + L-Glutamate (R01214, EC 2.6.1.42). Catalysed by branched-chain amino acid aminotransferase: ACKN7S_13725.
* L-Isoleucine <=> (S)-3-Methyl-2-oxopentanoic acid. L-Isoleucine + 2-Oxoglutarate <=> (S)-3-Methyl-2-oxopentanoic acid + L-Glutamate (R02199, EC 2.6.1.42). Catalysed by branched-chain amino acid aminotransferase: ACKN7S_13725.
